Miscellaneous in Bradyrhizobium elkanii USDA 76
Subsystem of AGORA 1.03 Bradyrhizobium elkanii USDA 76, a genome-scale metabolic model of Bradyrhizobium elkanii USDA 76. It holds 3 reactions and 5 genes.

reaction | equation | compartment | EC | gene rule | PMID
Carboxylic Acid Dissociation | CO2 + H2O <-> H+ + Bicarbonate | cytosol | - | g.32186.CDS.6398 or g.32186.CDS.1477 or g.32186.CDS.3518 | -
Inorganic Triphosphatase | H2O + triphosphate(5-) -> H+ + phosphate + Diphosphate | cytosol | 3.6.1.25 | - | -
Peroxidase (Multiple Substrates) | Hydrogen peroxide + methanol -> formaldehyde + 2 H2O | cytosol | 1.11.1.21, 1.11.1.6, 1.11.1.7 | (g.32186.CDS.2481 or g.32186.CDS.8051) or g.32186.CDS.2481 | -

Genes: g.32186.CDS.6398, g.32186.CDS.1477, g.32186.CDS.3518, g.32186.CDS.2481, g.32186.CDS.8051